# Glyoxylate and dicarboxylate metabolism - Francisella orientalis LADL 07-285A
KEGG pathway fnl00630
Organism: Francisella orientalis LADL 07-285A (Prokaryotes > Bacteria > other Gammaproteobacteria > Francisella)
Derived from the reference map by orthology, which does not show that the pathway is active here.
Class: Metabolism > Carbohydrate metabolism

[Glyoxylate cycle (module M00012, partly present)]
Step 1: Acetyl-CoA + Oxaloacetate <=> Citrate. Citrate + CoA <=> Acetyl-CoA + H2O + Oxaloacetate (R00351, EC 2.3.3.1). Catalysed by citrate synthase: gltA (M973_09590).
Step 2: Citrate <=> cis-Aconitate. Citrate <=> cis-Aconitate + H2O (R01325, EC 4.2.1.3). Catalysed by aconitate hydratase: M973_09505.
Step 3: cis-Aconitate <=> Isocitrate. Isocitrate <=> cis-Aconitate + H2O (R01900, EC 4.2.1.3). Catalysed by aconitate hydratase: M973_09505.
Step 4: Isocitrate => Glyoxylate. Reaction R00479. No gene is listed for this step.
Step 5: Acetyl-CoA + Glyoxylate => (S)-Malate. Reaction R00472 or R00473 then R10612. No gene is listed for this step.
Step 6: (S)-Malate <=> Oxaloacetate. (S)-Malate + NAD+ <=> Oxaloacetate + NADH + H+ (R00342, EC 1.1.1.37). Catalysed by malate dehydrogenase: M973_06150.

[Further reactions]
  2-Phosphoglycolate => Glycolate. 2-Phosphoglycolate + H2O <=> Glycolate + Orthophosphate (R01334, EC 3.1.3.18). Catalysed by phosphoglycolate phosphatase: M973_03435.
  Glycine => L-Serine. 5,10-Methylenetetrahydrofolate + Glycine + H2O <=> Tetrahydrofolate + L-Serine (R00945, EC 2.1.2.1). Catalysed by glycine hydroxymethyltransferase: M973_07260.
  Glycine => Ammonia. Glycine + Tetrahydrofolate + NAD+ <=> 5,10-Methylenetetrahydrofolate + Ammonia + CO2 + NADH + H+ (R01221, EC 1.4.1.27). Catalysed by glycine cleavage system P protein (glycine dehydrogenase) subunit 1: M973_02970; glycine cleavage system P protein (glycine dehydrogenase) subunit 2: M973_02975; dihydrolipoyl dehydrogenase: M973_08685; glycine cleavage system T protein (aminomethyltransferase): gcvT (M973_02960); glycine cleavage system H protein: M973_02965, M973_06845.
  L-Glutamate => L-Glutamine. ATP + L-Glutamate + Ammonia <=> ADP + Orthophosphate + L-Glutamine (R00253, EC 6.3.1.2). Catalysed by glutamine synthetase: M973_01175.
  Acetate => Acetyl-CoA. ATP + Acetate + CoA <=> AMP + Diphosphate + Acetyl-CoA (R00235, EC 6.2.1.1). Catalysed by acetyl-CoA synthetase: M973_04750.

[Modules complete in this genome]
  Glycine cleavage system (M00621)
